HS (PaulineGHG/aucomana): biotin biosynthesis from 8-amino-7-oxononanoate I
Organism: an organism or community that the file does not name
4 reactions and 4 genes.

reaction | equation | compartment | EC | gene rule | PMID
DAPASYN-RXN: adenosylmethionine-8-amino-7-oxononanoate transaminase | S-adenosyl-L-methionine + (8S)-8-amino-7-oxononanoate ⇌ S-adenosyl-4-methylsulfanyl-2-oxobutanoate + (7R,8S)-diaminononanoate | cytosol | - | CP000802_1_0825 | -
DETHIOBIOTIN-SYN-RXN: dethiobiotin synthase | (7R,8S)-diaminononanoate + CO2 + ATP → dethiobiotin + phosphate + ADP + 3 H+ | cytosol | - | (CP000802_1_1659) or (CP000802_1_0829) | -
RXN-17472: biotin synthase | S-adenosyl-L-methionine + a sulfurated + dethiobiotin + 2 a reduced [2Fe-2S] ferredoxin + H+ → an unsulfurated + 5'-deoxyadenosine + L-methionine + 2 an oxidized [2Fe-2S] ferredoxin + 4,5-secobiotin | cytosol | - | CP000802_1_0826 | -
RXN-17473: biotin synthase | S-adenosyl-L-methionine + 4,5-secobiotin → L-methionine + H+ + biotin + 5'-deoxyadenosine | cytosol | - | CP000802_1_0826 | -

Genes: CP000802_1_0825, CP000802_1_1659, CP000802_1_0829, CP000802_1_0826